Organism: Vibrio fluvialis PG41
Category: Metabolite Pathway / Metabolic
Propagated by homology from SMP0653515

## Summary
The metabolism of 1-Acyl-sn-glycero-3-phosphoethanolamine compounds represents a tightly coordinated sequence of biosynthetic and degradative processes that connect lipid metabolism with central carbon pathways such as glycolysis. The pathway typically begins with the formation of glycerol 3-phosphate, generated through the NADPH-dependent reduction of dihydroxyacetone phosphate (DHAP) by glycerol-3-phosphate dehydrogenase, linking the lipid pathway to glycolytic intermediates. This glycerol 3-phosphate then serves as a foundational scaffold for phospholipid biosynthesis. In the first acylation step, glycerol-3-phosphate acyltransferase transfers an acyl group from a corresponding acyl-CoA (such as lauroyl-, myristoyl-, or palmitoyl-CoA) to the sn-1 position, producing a lysophosphatidic acid (LysoPA) species. A second acyl chain, typically unsaturated, is added at the sn-2 position by 1-acylglycerol-3-phosphate O-acyltransferase, forming a fully acylated phosphatidic acid (PA). This PA is then activated by CDP-diglyceride synthetase using cytidine triphosphate (CTP) to yield CDP-diacylglycerol (CDP-DG), a key intermediate in the biosynthesis of phospholipids. Through the action of phosphatidylserine synthase, L-serine is incorporated to form phosphatidylserine (PS), which is subsequently decarboxylated by phosphatidylserine decarboxylase to produce phosphatidylethanolamine (PE). This PE can then undergo N-acylation of its ethanolamine headgroup, catalyzed by phospholipase A1, which transfers an additional acyl group (often saturated) from an acyl-CoA to form 1-Acyl-sn-glycero-3-phosphoethanolamine (N-acyl-PE). At this point, the N-acyl-PE molecule may function as a membrane-associated signaling or structural lipid. However, it can also be routed back into central metabolism. Glycerophosphoryl diester phosphodiesterase hydrolyzes the compound to yield 1-acyl-sn-glycerol 3-phosphate, ethanolamine, and a proton. The liberated ethanolamine is further catabolized by ethanolamine ammonia-lyase, which converts it into acetaldehyde and ammonia. Acetaldehyde is then oxidized by acetaldehyde dehydrogenase in the presence of NAD⁺ and Coenzyme A to form acetyl-CoA, a core metabolic intermediate that feeds directly into the TCA cycle or glycolysis via the acetyl-CoA.

Pathway: 2-Acyl-sn-glycero-3-phosphoethanolamine (N-C14:0) metabolism (SMP0700225)